Biosynthesis of secondary metabolites - Nitrosomonas sp. Is79A3 (part 2 of 2)
KEGG pathway nii01110
Organism: Nitrosomonas sp. Is79A3 (Prokaryotes > Bacteria > Betaproteobacteria > Nitrosomonas)
Genes are placed on KEGG's reference pathway by orthology. The organism may not use every step.
Only part of this genome's gene assignments is listed here.

Further reactions:
  Chorismate <=> Prephenate (R01715, EC 5.4.99.5). Catalysed by chorismate mutase / prephenate dehydratase: Nit79A3_2834.
  Prephenate <=> Phenylpyruvate. Prephenate <=> Phenylpyruvate + H2O + CO2 (R01373, EC 4.2.1.51). Catalysed by chorismate mutase / prephenate dehydratase: Nit79A3_2834.
  Phenylpyruvate <=> L-Phenylalanine. L-Phenylalanine + 2-Oxoglutarate <=> Phenylpyruvate + L-Glutamate (R00694, EC 2.6.1.1, 2.6.1.9). Catalysed by aspartate aminotransferase: Nit79A3_1994; histidinol-phosphate aminotransferase: Nit79A3_1048, Nit79A3_2835.
  L-Arogenate <=> L-Phenylalanine. L-Arogenate <=> L-Phenylalanine + H2O + CO2 (R00691, EC 4.2.1.51). Catalysed by chorismate mutase / prephenate dehydratase: Nit79A3_2834.
  Presqualene diphosphate <=> 4,4'-Diapophytoene. Presqualene diphosphate <=> 4,4'-Diapophytoene + Diphosphate (R09793, EC 2.5.1.96). Catalysed by 4,4'-diapophytoene synthase: Nit79A3_1556.
  L-Glutamate + L-Cysteine => gamma-L-Glutamyl-L-cysteine. ATP + L-Glutamate + L-Cysteine <=> ADP + Orthophosphate + gamma-L-Glutamyl-L-cysteine (R00894, EC 6.3.2.2). Catalysed by glutamate---cysteine ligase: Nit79A3_2337.
  trans,trans-Farnesyl diphosphate <=> di-trans,poly-cis-Undecaprenyl diphosphate. trans,trans-Farnesyl diphosphate + 8 Isopentenyl diphosphate <=> di-trans,poly-cis-Undecaprenyl diphosphate + 8 Diphosphate (R06447, EC 2.5.1.31). Catalysed by undecaprenyl diphosphate synthase: Nit79A3_3473.
  trans,trans-Farnesyl diphosphate <=> all-trans-Octaprenyl diphosphate. trans,trans-Farnesyl diphosphate + 5 Isopentenyl diphosphate <=> all-trans-Octaprenyl diphosphate + 5 Diphosphate (R09248, EC 2.5.1.90). Catalysed by octaprenyl-diphosphate synthase: Nit79A3_2378.
  S-Farnesyl protein <=> Protein C-terminal S-farnesyl-L-cysteine. S-Farnesyl protein + H2O <=> Protein C-terminal S-farnesyl-L-cysteine + Peptide (R09845, EC 3.4.24.84). Catalysed by STE24 endopeptidase: Nit79A3_0353.
  Acyl-carrier protein + Malonyl-CoA <=> Malonyl-[acyl-carrier protein]. Malonyl-CoA + Acyl-carrier protein <=> CoA + Malonyl-[acyl-carrier protein] (R01626, EC 2.3.1.39). Catalysed by [acyl-carrier-protein] S-malonyltransferase: Nit79A3_3141.
  Acetyl-CoA <=> Malonyl-CoA. ATP + Acetyl-CoA + HCO3- <=> ADP + Orthophosphate + Malonyl-CoA (R00742, EC 6.4.1.2). Catalysed by acetyl-CoA carboxylase, biotin carboxylase subunit: Nit79A3_2735; acetyl-CoA carboxylase carboxyl transferase subunit alpha: Nit79A3_0599; acetyl-CoA carboxylase carboxyl transferase subunit beta: Nit79A3_2468.
  Acetate <=> Acetyl-CoA. ATP + Acetate + CoA <=> AMP + Diphosphate + Acetyl-CoA (R00235, EC 6.2.1.1). Catalysed by acetyl-CoA synthetase: Nit79A3_2074.
  Propanoyl-CoA + Acetyl-CoA <=> 2-Methylacetoacetyl-CoA. Propanoyl-CoA + Acetyl-CoA <=> CoA + 2-Methylacetoacetyl-CoA (R00927, EC 2.3.1.16). Catalysed by acetyl-CoA acyltransferase: Nit79A3_2980.
  Malonyl-CoA <=> Dodecanoyl-[acyl-carrier protein]. Malonyl-CoA + Acetyl-CoA <=> Dodecanoyl-[acyl-carrier protein] (R11671). Catalysed by 3-oxoacyl-[acyl-carrier protein] reductase: Nit79A3_1659, Nit79A3_3142; enoyl-[acyl-carrier protein] reductase I: Nit79A3_0651; [acyl-carrier-protein] S-malonyltransferase: Nit79A3_3141.
  L-Aspartate <=> Oxaloacetate. L-Aspartate + 2-Oxoglutarate <=> Oxaloacetate + L-Glutamate (R00355, EC 2.6.1.1). Catalysed by aspartate aminotransferase: Nit79A3_1994.
  Pyruvate <=> Phosphoenolpyruvate. ATP + Pyruvate + H2O <=> AMP + Phosphoenolpyruvate + Orthophosphate (R00199, EC 2.7.9.2). Catalysed by pyruvate, water dikinase: Nit79A3_3233.
  Pyruvate <=> Phosphoenolpyruvate. ATP + Pyruvate <=> ADP + Phosphoenolpyruvate (R00200, EC 2.7.1.40). Catalysed by pyruvate kinase: Nit79A3_0458, Nit79A3_1124.
  Pyruvate <=> Acetyl-CoA. Pyruvate + CoA + NAD+ <=> Acetyl-CoA + CO2 + NADH + H+ (R00209, EC 1.2.1.104). Catalysed by pyruvate dehydrogenase E1 component: Nit79A3_1907; dihydrolipoyl dehydrogenase: Nit79A3_1949, Nit79A3_3046, Nit79A3_3071; pyruvate dehydrogenase E2 component (dihydrolipoyllysine-residue acetyltransferase): Nit79A3_1906.
  4-Coumarate <=> 4-Hydroxystyrene. 4-Coumarate <=> 4-Hydroxystyrene + CO2 (R02952, EC 4.1.1.102). Catalysed by flavin prenyltransferase: Nit79A3_0903.
  L-Tyrosine <=> 3-(4-Hydroxyphenyl)pyruvate. L-Tyrosine + 2-Oxoglutarate <=> 3-(4-Hydroxyphenyl)pyruvate + L-Glutamate (R00734, EC 2.6.1.1, 2.6.1.9). Catalysed by aspartate aminotransferase: Nit79A3_1994; histidinol-phosphate aminotransferase: Nit79A3_1048, Nit79A3_2835.
  Dimethylallyl diphosphate <=> tRNA containing 6-isopentenyladenosine. Dimethylallyl diphosphate + tRNA adenine <=> Diphosphate + tRNA containing 6-isopentenyladenosine (R01122, EC 2.5.1.75). Catalysed by tRNA dimethylallyltransferase: Nit79A3_2893.
  Dimethylallyl diphosphate <=> 1-Hydroxy-2-methyl-2-butenyl 4-diphosphate. Dimethylallyl diphosphate + 2 Oxidized ferredoxin + H2O <=> 1-Hydroxy-2-methyl-2-butenyl 4-diphosphate + 2 Reduced ferredoxin + 2 H+ (R08210, EC 1.17.7.4). Catalysed by 4-hydroxy-3-methylbut-2-en-1-yl diphosphate reductase: Nit79A3_0167.
  L-Valine <=> 3-Methyl-2-oxobutanoic acid. L-Valine + Pyruvate <=> 3-Methyl-2-oxobutanoic acid + L-Alanine (R01215, EC 2.6.1.66). Catalysed by alanine-synthesizing transaminase: Nit79A3_0839.
  2-Oxoglutarate <=> Succinyl-CoA. 2-Oxoglutarate + CoA + NAD+ <=> Succinyl-CoA + CO2 + NADH + H+ (R08549, EC 1.2.1.105). Catalysed by 2-oxoglutarate dehydrogenase E1 component: Nit79A3_0848; dihydrolipoyl dehydrogenase: Nit79A3_1949, Nit79A3_3046, Nit79A3_3071; 2-oxoglutarate dehydrogenase E2 component (dihydrolipoamide succinyltransferase): Nit79A3_0849.
  L-Glutamate <=> L-Glutamyl 5-phosphate. ATP + L-Glutamate <=> ADP + L-Glutamyl 5-phosphate (R00239, EC 2.7.2.11). Catalysed by glutamate 5-kinase: Nit79A3_2382.
  L-Glutamate <=> N-Acetyl-L-glutamate. Acetyl-CoA + L-Glutamate <=> CoA + N-Acetyl-L-glutamate (R00259, EC 2.3.1.1). Catalysed by glutamate N-acetyltransferase / amino-acid N-acetyltransferase: Nit79A3_0407; amino-acid N-acetyltransferase: Nit79A3_0464.
  N-Acetyl-L-glutamate <=> N-Acetyl-L-glutamate 5-phosphate. ATP + N-Acetyl-L-glutamate <=> ADP + N-Acetyl-L-glutamate 5-phosphate (R02649, EC 2.7.2.8). Catalysed by acetylglutamate kinase: Nit79A3_0396.
  Uroporphyrinogen I <=> Coproporphyrinogen I. Uroporphyrinogen I <=> Coproporphyrinogen I + 4 CO2 (R04972, EC 4.1.1.37). Catalysed by uroporphyrinogen decarboxylase: Nit79A3_1143.
  Heme <=> Heme O. Heme + H2O + trans,trans-Farnesyl diphosphate <=> Heme O + Diphosphate (R07411, EC 2.5.1.141). Catalysed by heme o synthase: Nit79A3_0392.
  Heme O <=> Heme A. Heme O + H2O + 2 Acceptor <=> Heme A + 2 Reduced acceptor (R07412, EC 1.17.99.9). Catalysed by heme a synthase: Nit79A3_2374.
  3-Phospho-D-glycerate <=> 3-Phospho-D-glyceroyl phosphate. ATP + 3-Phospho-D-glycerate <=> ADP + 3-Phospho-D-glyceroyl phosphate (R01512, EC 2.7.2.3). Catalysed by phosphoglycerate kinase: Nit79A3_0457.
  3-Phospho-D-glycerate <=> 3-Phosphonooxypyruvate. 3-Phospho-D-glycerate + NAD+ <=> 3-Phosphonooxypyruvate + NADH + H+ (R01513, EC 1.1.1.95). Catalysed by D-3-phosphoglycerate dehydrogenase / 2-oxoglutarate reductase: Nit79A3_0550, Nit79A3_2833.
  L-Serine <=> Pyruvate. L-Serine <=> Pyruvate + Ammonia (R00220, EC 4.3.1.17, 4.3.1.19). Catalysed by L-serine dehydratase: Nit79A3_0662; threonine dehydratase: Nit79A3_3243.
  L-Serine <=> O-Phospho-L-serine. O-Phospho-L-serine + H2O <=> L-Serine + Orthophosphate (R00582, EC 3.1.3.3). Catalysed by phosphoserine phosphatase: Nit79A3_2032.
  O-Phospho-L-serine <=> 3-Phosphonooxypyruvate. O-Phospho-L-serine + 2-Oxoglutarate <=> 3-Phosphonooxypyruvate + L-Glutamate (R04173, EC 2.6.1.52). Catalysed by phosphoserine aminotransferase: Nit79A3_2832.
  L-Cystathionine <=> L-Homocysteine. L-Cystathionine + H2O <=> L-Homocysteine + Ammonia + Pyruvate (R01286, EC 4.4.1.13). Catalysed by cysteine-S-conjugate beta-lyase: Nit79A3_2344.
  L-Homocysteine <=> L-Methionine. 5-Methyltetrahydrofolate + L-Homocysteine <=> Tetrahydrofolate + L-Methionine (R00946, EC 2.1.1.13). Catalysed by 5-methyltetrahydrofolate--homocysteine methyltransferase: Nit79A3_2732.
  2-(2'-Methylthio)ethylmalic acid <=> 3-(2'-Methylthio)ethylmalic acid (R08620, EC 4.2.1.170). Catalysed by 3-isopropylmalate/(R)-2-methylmalate dehydratase large subunit: Nit79A3_2477.
  2-Oxo-5-methylthiopentanoic acid <=> Homomethionine. 2-Oxo-5-methylthiopentanoic acid + L-Amino acid <=> Homomethionine + 2-Oxo acid (R08622, EC 2.6.1.-). Catalysed by branched-chain amino acid aminotransferase: Nit79A3_1886.
  L-Homocysteine <=> L-Methionine. 5-Methyltetrahydropteroyltri-L-glutamate + L-Homocysteine <=> Tetrahydropteroyltri-L-glutamate + L-Methionine (R04405, EC 2.1.1.14). Catalysed by 5-methyltetrahydropteroyltriglutamate--homocysteine methyltransferase: Nit79A3_1938.
  D-Glycerate <=> 2-Phospho-D-glycerate. D-Glycerate + ATP <=> 2-Phospho-D-glycerate + ADP (R08572, EC 2.7.1.165). Catalysed by glycerate 2-kinase: Nit79A3_3175.
  2-Phospho-D-glycerate <=> Phosphoenolpyruvate. 2-Phospho-D-glycerate <=> Phosphoenolpyruvate + H2O (R00658, EC 4.2.1.11). Catalysed by enolase 1/2/3: Nit79A3_2094.
  2-Phospho-D-glycerate <=> 3-Phospho-D-glycerate (R01518, EC 5.4.2.11). Catalysed by 2,3-bisphosphoglycerate-dependent phosphoglycerate mutase: Nit79A3_0643, Nit79A3_3512.
  Ammonia <=> L-Glutamine. L-Glutamine + H2O <=> L-Glutamate + Ammonia (R00256, EC 6.3.5.5). Catalysed by carbamoyl-phosphate synthase large subunit: Nit79A3_0621; carbamoyl-phosphate synthase small subunit: Nit79A3_0622.
  L-Proline <=> (S)-1-Pyrroline-5-carboxylate. L-Proline + NAD+ <=> (S)-1-Pyrroline-5-carboxylate + NADH + H+ (R01248, EC 1.5.1.2). Catalysed by pyrroline-5-carboxylate reductase: Nit79A3_2623.
  L-Proline <=> (S)-1-Pyrroline-5-carboxylate. L-Proline + NADP+ <=> (S)-1-Pyrroline-5-carboxylate + NADPH + H+ (R01251, EC 1.5.1.2). Catalysed by pyrroline-5-carboxylate reductase: Nit79A3_2623.
  ATP + Glycerol <=> ADP + sn-Glycerol 3-phosphate (R00847, EC 2.7.1.30). Catalysed by glycerol kinase: Nit79A3_3153.
  Links Triacylglycerol and 1,2-Diacyl-sn-glycerol. Triacylglycerol + H2O <=> 1,2-Diacyl-sn-glycerol + Fatty acid (R02250, EC 3.1.1.3). Catalysed by triacylglycerol lipase: Nit79A3_0869.
  CDP-diacylglycerol <=> Phosphatidylserine. CDP-diacylglycerol + L-Serine <=> CMP + Phosphatidylserine (R01800, EC 2.7.8.8). Catalysed by CDP-diacylglycerol---serine O-phosphatidyltransferase: Nit79A3_0789.
  Phosphatidylserine <=> Phosphatidylethanolamine. Phosphatidylserine <=> Phosphatidylethanolamine + CO2 (R02055, EC 4.1.1.65). Catalysed by phosphatidylserine decarboxylase: Nit79A3_0788.
  Phosphatidate <=> CDP-diacylglycerol. CTP + Phosphatidate <=> Diphosphate + CDP-diacylglycerol (R01799, EC 2.7.7.41). Catalysed by phosphatidate cytidylyltransferase: Nit79A3_3474.
  Phosphatidate <=> 1-Acyl-sn-glycerol 3-phosphate. Phosphatidate + CoA <=> 1-Acyl-sn-glycerol 3-phosphate + Acyl-CoA (R02241, EC 2.3.1.51). Catalysed by 1-acyl-sn-glycerol-3-phosphate acyltransferase: Nit79A3_1148, Nit79A3_3443.
  ADP <=> ATP. ATP + NDP <=> ADP + Nucleoside triphosphate (R00331, EC 2.7.4.6). Catalysed by nucleoside-diphosphate kinase: Nit79A3_2169.
  L-Ornithine <=> L-Glutamate 5-semialdehyde. L-Ornithine + 2-Oxoglutarate <=> L-Glutamate 5-semialdehyde + L-Glutamate (R00667, EC 2.6.1.13). Catalysed by ornithine--oxo-acid transaminase: Nit79A3_0526.
  L-Glutamate 5-semialdehyde <=> L-Glutamyl 5-phosphate. L-Glutamate 5-semialdehyde + Orthophosphate + NADP+ <=> L-Glutamyl 5-phosphate + NADPH + H+ (R03313, EC 1.2.1.41). Catalysed by glutamate-5-semialdehyde dehydrogenase: Nit79A3_3070.
  N-Acetyl-L-glutamate 5-semialdehyde <=> N-Acetyl-L-glutamate 5-phosphate. N-Acetyl-L-glutamate 5-semialdehyde + Orthophosphate + NADP+ <=> N-Acetyl-L-glutamate 5-phosphate + NADPH + H+ (R03443, EC 1.2.1.38). Catalysed by N-acetyl-gamma-glutamyl-phosphate reductase: Nit79A3_0689.
  L-Ornithine <=> Putrescine. L-Ornithine <=> Putrescine + CO2 (R00670, EC 4.1.1.17). Catalysed by ornithine decarboxylase: Nit79A3_1789, Nit79A3_2124.
  S-Adenosylmethioninamine + Putrescine <=> Spermidine. S-Adenosylmethioninamine + Putrescine <=> 5'-Methylthioadenosine + Spermidine (R01920, EC 2.5.1.16). Catalysed by spermidine synthase: Nit79A3_1349.
  sn-Glycerol 3-phosphate <=> Glycerone phosphate. sn-Glycerol 3-phosphate + NAD+ <=> Glycerone phosphate + NADH + H+ (R00842, EC 1.1.1.94). Catalysed by glycerol-3-phosphate dehydrogenase (NAD(P)+): Nit79A3_0648, Nit79A3_1885.
  sn-Glycerol 3-phosphate <=> Glycerone phosphate. sn-Glycerol 3-phosphate + NADP+ <=> Glycerone phosphate + NADPH + H+ (R00844, EC 1.1.1.94). Catalysed by glycerol-3-phosphate dehydrogenase (NAD(P)+): Nit79A3_0648, Nit79A3_1885.
  sn-Glycerol 3-phosphate <=> Glycerone phosphate. sn-Glycerol 3-phosphate + FAD <=> Glycerone phosphate + FADH2 (R00848, EC 1.1.5.3). Catalysed by glycerol-3-phosphate dehydrogenase: Nit79A3_3152.
  sn-Glycerol 3-phosphate <=> 1-Acyl-sn-glycerol 3-phosphate. Acyl phosphate + sn-Glycerol 3-phosphate <=> 1-Acyl-sn-glycerol 3-phosphate + Orthophosphate (R12241, EC 2.3.1.275). Catalysed by acyl phosphate:glycerol-3-phosphate acyltransferase: Nit79A3_0357.
  D-Ribulose 5-phosphate <=> D-Xylulose 5-phosphate (R01529, EC 5.1.3.1). Catalysed by ribulose-phosphate 3-epimerase: Nit79A3_1697.
  2-Polyprenyl-6-methoxy-1,4-benzoquinone <=> 2-Polyprenyl-3-methyl-6-methoxy-1,4-benzoquinone. 2-Polyprenyl-6-methoxy-1,4-benzoquinone + S-Adenosyl-L-methionine <=> 2-Polyprenyl-3-methyl-6-methoxy-1,4-benzoquinone + S-Adenosyl-L-homocysteine (R08774). Catalysed by demethylmenaquinone methyltransferase / 2-methoxy-6-polyprenyl-1,4-benzoquinol methylase: Nit79A3_2253.
  2-Polyprenyl-3-methyl-6-methoxy-1,4-benzoquinone <=> 2-Polyprenyl-3-methyl-5-hydroxy-6-methoxy-1,4-benzoquinone. 2-Polyprenyl-3-methyl-6-methoxy-1,4-benzoquinone + Reduced acceptor + Oxygen <=> 2-Polyprenyl-3-methyl-5-hydroxy-6-methoxy-1,4-benzoquinone + Acceptor + H2O (R08775, EC 1.14.13.-). Catalysed by 3-demethoxyubiquinol 3-hydroxylase: Nit79A3_0567.
  D-Fructose 6-phosphate <=> D-Fructose 1,6-bisphosphate. ATP + D-Fructose 6-phosphate <=> ADP + D-Fructose 1,6-bisphosphate (R00756, EC 2.7.1.11). Catalysed by ATP-dependent phosphofructokinase / diphosphate-dependent phosphofructokinase: Nit79A3_0235.
  D-Fructose 1,6-bisphosphate <=> Glycerone phosphate + D-Glyceraldehyde 3-phosphate (R01068, EC 4.1.2.13). Catalysed by fructose-bisphosphate aldolase, class II: Nit79A3_0459, Nit79A3_3239; fructose-bisphosphate aldolase, class I: Nit79A3_2202.
  D-Glyceraldehyde 3-phosphate <=> Glycerone phosphate (R01015, EC 5.3.1.1). Catalysed by triosephosphate isomerase (TIM): Nit79A3_2935.
  D-Glyceraldehyde 3-phosphate <=> 3-Phospho-D-glyceroyl phosphate. D-Glyceraldehyde 3-phosphate + Orthophosphate + NAD+ <=> 3-Phospho-D-glyceroyl phosphate + NADH + H+ (R01061, EC 1.2.1.12, 1.2.1.59). Catalysed by glyceraldehyde 3-phosphate dehydrogenase (phosphorylating): Nit79A3_0456; glyceraldehyde-3-phosphate dehydrogenase (NAD(P)+) (phosphorylating): Nit79A3_0299.
  D-Glyceraldehyde 3-phosphate <=> 3-Phospho-D-glyceroyl phosphate. D-Glyceraldehyde 3-phosphate + Orthophosphate + NADP+ <=> 3-Phospho-D-glyceroyl phosphate + NADPH + H+ (R01063, EC 1.2.1.59). Catalysed by glyceraldehyde-3-phosphate dehydrogenase (NAD(P)+) (phosphorylating): Nit79A3_0299.
  D-Glyceraldehyde 3-phosphate + D-Fructose 6-phosphate <=> D-Erythrose 4-phosphate + D-Xylulose 5-phosphate. D-Fructose 6-phosphate + D-Glyceraldehyde 3-phosphate <=> D-Erythrose 4-phosphate + D-Xylulose 5-phosphate (R01067, EC 2.2.1.1). Catalysed by transketolase: Nit79A3_0455, Nit79A3_2505.
  D-Glyceraldehyde 3-phosphate + Sedoheptulose 7-phosphate <=> D-Xylulose 5-phosphate + D-Ribose 5-phosphate. Sedoheptulose 7-phosphate + D-Glyceraldehyde 3-phosphate <=> D-Ribose 5-phosphate + D-Xylulose 5-phosphate (R01641, EC 2.2.1.1). Catalysed by transketolase: Nit79A3_0455, Nit79A3_2505.
  D-Ribose 5-phosphate <=> 5-Phospho-alpha-D-ribose 1-diphosphate. ATP + D-Ribose 5-phosphate <=> AMP + 5-Phospho-alpha-D-ribose 1-diphosphate (R01049, EC 2.7.6.1). Catalysed by ribose-phosphate pyrophosphokinase: Nit79A3_3454.
  D-Ribose 5-phosphate <=> D-Ribulose 5-phosphate (R01056, EC 5.3.1.6). Catalysed by ribose 5-phosphate isomerase A: Nit79A3_0176.
  D-Glyceraldehyde 3-phosphate + Sedoheptulose 7-phosphate <=> D-Erythrose 4-phosphate + D-Fructose 6-phosphate. Sedoheptulose 7-phosphate + D-Glyceraldehyde 3-phosphate <=> D-Erythrose 4-phosphate + D-Fructose 6-phosphate (R08575, EC 2.2.1.2). Catalysed by transaldolase: Nit79A3_0027.
  D-Fructose 6-phosphate <=> D-Fructose 1,6-bisphosphate. Diphosphate + D-Fructose 6-phosphate <=> Orthophosphate + D-Fructose 1,6-bisphosphate (R00764, EC 2.7.1.90). Catalysed by ATP-dependent phosphofructokinase / diphosphate-dependent phosphofructokinase: Nit79A3_0235.
  2-Oxoadipate <=> Glutaryl-CoA. 2-Oxoadipate + CoA + NAD+ <=> Glutaryl-CoA + CO2 + NADH + H+ (R01933, EC 1.2.1.-). Catalysed by dihydrolipoyl dehydrogenase: Nit79A3_1949, Nit79A3_3046, Nit79A3_3071; 2-oxoglutarate dehydrogenase E2 component (dihydrolipoamide succinyltransferase): Nit79A3_0849.
  Indole <=> L-Tryptophan. L-Serine + Indole <=> L-Tryptophan + H2O (R00674, EC 4.2.1.20). Catalysed by tryptophan synthase alpha chain: Nit79A3_2469; tryptophan synthase beta chain: Nit79A3_2470.
  meso-2,6-Diaminoheptanedioate <=> L-2-Amino-6-oxoheptanedioate. meso-2,6-Diaminoheptanedioate + NADP+ + H2O <=> L-2-Amino-6-oxoheptanedioate + Ammonia + NADPH + H+ (R02755, EC 1.4.1.16). Catalysed by diaminopimelate dehydrogenase: Nit79A3_2698.
  Urea <=> Urea-1-carboxylate. ATP + Urea + HCO3- <=> ADP + Orthophosphate + Urea-1-carboxylate (R00774, EC 6.3.4.6). Catalysed by urea/guanidine carboxylase: Nit79A3_0666.
  Urea-1-carboxylate <=> CO2. Urea-1-carboxylate + H2O <=> 2 CO2 + 2 Ammonia (R00005, EC 3.5.1.54). Catalysed by allophanate hydrolase: Nit79A3_0665.
  L-Arginine <=> Agmatine. L-Arginine <=> Agmatine + CO2 (R00566, EC 4.1.1.19). Catalysed by arginine decarboxylase: Nit79A3_0075.
  Agmatine <=> Putrescine. Agmatine + H2O <=> Putrescine + Urea (R01157, EC 3.5.3.11). Catalysed by agmatinase: Nit79A3_0076.
  Prephenate <=> 3-(4-Hydroxyphenyl)pyruvate. Prephenate + NAD+ <=> 3-(4-Hydroxyphenyl)pyruvate + CO2 + NADH + H+ (R01728, EC 1.3.1.12). Catalysed by prephenate dehydrogenase: Nit79A3_2837.
  Isocitrate <=> Oxalosuccinate. Isocitrate + NADP+ <=> Oxalosuccinate + NADPH + H+ (R01899, EC 1.1.1.42). Catalysed by isocitrate dehydrogenase: Nit79A3_0151.
  Oxalosuccinate <=> 2-Oxoglutarate. Oxalosuccinate <=> 2-Oxoglutarate + CO2 (R00268, EC 1.1.1.42). Catalysed by isocitrate dehydrogenase: Nit79A3_0151.
  (S)-Malate <=> Fumarate. (S)-Malate <=> Fumarate + H2O (R01082, EC 4.2.1.2). Catalysed by fumarate hydratase, class II: Nit79A3_2114.
  D-Glucose 1-phosphate <=> alpha-D-Glucose 6-phosphate (R00959, EC 5.4.2.2). Catalysed by phosphoglucomutase: Nit79A3_0032; phosphomannomutase / phosphoglucomutase: Nit79A3_1888.
  alpha-D-Glucose 6-phosphate <=> beta-D-Glucose 6-phosphate (R02739, EC 5.1.3.15, 5.3.1.9). Catalysed by glucose-6-phosphate 1-epimerase: Nit79A3_1567; glucose-6-phosphate isomerase: Nit79A3_3044.
  beta-D-Glucose 6-phosphate <=> D-Glucono-1,5-lactone 6-phosphate. beta-D-Glucose 6-phosphate + NADP+ <=> D-Glucono-1,5-lactone 6-phosphate + NADPH + H+ (R02736, EC 1.1.1.363, 1.1.1.49). Catalysed by glucose-6-phosphate 1-dehydrogenase: Nit79A3_0030, Nit79A3_2507.
  D-Glucono-1,5-lactone 6-phosphate <=> 6-Phospho-D-gluconate. D-Glucono-1,5-lactone 6-phosphate + H2O <=> 6-Phospho-D-gluconate (R02035, EC 3.1.1.31). Catalysed by 6-phosphogluconolactonase: Nit79A3_0547.
  6-Phospho-D-gluconate <=> D-Ribulose 5-phosphate. 6-Phospho-D-gluconate + NADP+ <=> D-Ribulose 5-phosphate + CO2 + NADPH + H+ (R01528, EC 1.1.1.44). Catalysed by 6-phosphogluconate dehydrogenase: Nit79A3_0029, Nit79A3_2508.
  6-Phospho-D-gluconate <=> D-Ribulose 5-phosphate. 6-Phospho-D-gluconate + NAD+ <=> D-Ribulose 5-phosphate + CO2 + NADH + H+ (R10221, EC 1.1.1.343). Catalysed by 6-phosphogluconate dehydrogenase: Nit79A3_0029, Nit79A3_2508.
  beta-D-Glucose 6-phosphate <=> D-Glucono-1,5-lactone 6-phosphate. beta-D-Glucose 6-phosphate + NAD+ <=> D-Glucono-1,5-lactone 6-phosphate + NADH + H+ (R10907, EC 1.1.1.363). Catalysed by glucose-6-phosphate 1-dehydrogenase: Nit79A3_0030, Nit79A3_2507.
  alpha-D-Glucose 6-phosphate <=> beta-D-Fructose 6-phosphate (R02740, EC 5.3.1.9). Catalysed by glucose-6-phosphate isomerase: Nit79A3_3044.
  alpha-D-Glucose 6-phosphate <=> D-Fructose 6-phosphate (R13199, EC 5.3.1.9). Catalysed by glucose-6-phosphate isomerase: Nit79A3_3044.
  D-Glucose 1-phosphate <=> D-Glucose 6-phosphate (R08639, EC 5.4.2.2). Catalysed by phosphoglucomutase: Nit79A3_0032; phosphomannomutase / phosphoglucomutase: Nit79A3_1888.
  D-Glucose 6-phosphate <=> D-Glucose. ATP + D-Glucose <=> ADP + D-Glucose 6-phosphate (R00299, EC 2.7.1.2). Catalysed by glucokinase: Nit79A3_3013.
  D-Glucose 6-phosphate <=> D-Fructose 6-phosphate (R00771, EC 5.3.1.9). Catalysed by glucose-6-phosphate isomerase: Nit79A3_3044.
  1D-myo-Inositol 3-phosphate <=> myo-Inositol. 1D-myo-Inositol 3-phosphate + H2O <=> myo-Inositol + Orthophosphate (R01187, EC 3.1.3.25). Catalysed by myo-inositol-1(or 4)-monophosphatase: Nit79A3_0467, Nit79A3_3419.
  Starch <=> D-Glucose 1-phosphate. Starch + Orthophosphate <=> Amylose + D-Glucose 1-phosphate (R02111, EC 2.4.1.1). Catalysed by glycogen phosphorylase: Nit79A3_0033, Nit79A3_3014; 4-alpha-glucanotransferase: Nit79A3_3043.
  L-Homoserine <=> O-Succinyl-L-homoserine. Succinyl-CoA + L-Homoserine <=> CoA + O-Succinyl-L-homoserine (R01777, EC 2.3.1.46). Catalysed by homoserine O-acetyltransferase/O-succinyltransferase: Nit79A3_0537.
  Succinate <=> Succinyl-CoA. ATP + Succinate + CoA <=> ADP + Orthophosphate + Succinyl-CoA (R00405, EC 6.2.1.5). Catalysed by succinyl-CoA synthetase alpha subunit: Nit79A3_1688; succinyl-CoA synthetase beta subunit: Nit79A3_1687.
  Succinate <=> Fumarate. Quinone + Succinate <=> Hydroquinone + Fumarate (R02164, EC 1.3.5.1). Catalysed by succinate dehydrogenase flavoprotein subunit: Nit79A3_2533; succinate dehydrogenase iron-sulfur subunit: Nit79A3_0845.
  L-Threonine <=> 2-Oxobutanoate. L-Threonine <=> 2-Oxobutanoate + Ammonia (R00996, EC 4.3.1.19). Catalysed by threonine dehydratase: Nit79A3_3243.
  Penicillin <=> 6-Aminopenicillanate. Penicillin + H2O <=> Carboxylate + 6-Aminopenicillanate (R02170, EC 3.5.1.11). Catalysed by penicillin G amidase: Nit79A3_2182.
  Fe-coproporphyrin III <=> Coproporphyrin III. Fe-coproporphyrin III + 2 H+ <=> Coproporphyrin III + Fe2+ (R11329, EC 4.99.1.9). Catalysed by protoporphyrin/coproporphyrin ferrochelatase: Nit79A3_2582.
  Aminofructose 6-phosphate <=> Iminoerythrose 4-phosphate. Aminofructose 6-phosphate + D-Ribose 5-phosphate <=> Iminoerythrose 4-phosphate + Sedoheptulose 7-phosphate (R06590, EC 2.2.1.1). Catalysed by transketolase: Nit79A3_0455, Nit79A3_2505.
  AMP <=> ADP. ATP + AMP <=> 2 ADP (R00127, EC 2.7.4.3). Catalysed by adenylate kinase: Nit79A3_0236.
  IMP <=> 1-(5'-Phosphoribosyl)-5-formamido-4-imidazolecarboxamide. IMP + H2O <=> 1-(5'-Phosphoribosyl)-5-formamido-4-imidazolecarboxamide (R01127, EC 3.5.4.10). Catalysed by phosphoribosylaminoimidazolecarboxamide formyltransferase / IMP cyclohydrolase: Nit79A3_2208.
  IMP <=> Xanthosine 5'-phosphate. IMP + NAD+ + H2O <=> Xanthosine 5'-phosphate + NADH + H+ (R01130, EC 1.1.1.205). Catalysed by IMP dehydrogenase: Nit79A3_1370.
  Xanthosine 5'-phosphate <=> Xanthine. Xanthosine 5'-phosphate + Diphosphate <=> Xanthine + 5-Phospho-alpha-D-ribose 1-diphosphate (R02142, EC 2.4.2.8). Catalysed by hypoxanthine phosphoribosyltransferase: Nit79A3_2233.
  Xanthosine 5'-phosphate <=> Xanthosine. Xanthosine 5'-phosphate + H2O <=> Xanthosine + Orthophosphate (R02719, EC 3.1.3.5). Catalysed by 5'/3'-nucleotidase: Nit79A3_0835.
  L-Asparagine <=> L-Aspartate. L-Asparagine + H2O <=> L-Aspartate + Ammonia (R00485, EC 3.5.1.1). Catalysed by L-asparaginase / beta-aspartyl-peptidase: Nit79A3_2958.
  Sulfate <=> Adenylyl sulfate. ATP + Sulfate <=> Diphosphate + Adenylyl sulfate (R00529, EC 2.7.7.4). Catalysed by bifunctional enzyme CysN/CysC: Nit79A3_1777; sulfate adenylyltransferase subunit 1: Nit79A3_3384; sulfate adenylyltransferase subunit 2: Nit79A3_1778, Nit79A3_3385.
  Ethanol <=> Acetaldehyde. Ethanol + NADP+ <=> Acetaldehyde + NADPH + H+ (R00746, EC 1.1.1.2). Catalysed by alcohol/geraniol dehydrogenase (NADP+): Nit79A3_1181.
  Ethanol <=> Acetaldehyde. Ethanol + NAD+ <=> Acetaldehyde + NADH + H+ (R00754, EC 1.1.1.1). Catalysed by S-(hydroxymethyl)glutathione dehydrogenase / alcohol dehydrogenase: Nit79A3_1714.
  5-Phosphoribosylamine <=> 5-Phospho-alpha-D-ribose 1-diphosphate. 5-Phosphoribosylamine + Diphosphate + L-Glutamate <=> L-Glutamine + 5-Phospho-alpha-D-ribose 1-diphosphate + H2O (R01072, EC 2.4.2.14). Catalysed by amidophosphoribosyltransferase: Nit79A3_2464.
  L-Leucine <=> 4-Methyl-2-oxopentanoate. L-Leucine + 2-Oxoglutarate <=> 4-Methyl-2-oxopentanoate + L-Glutamate (R01090, EC 2.6.1.42). Catalysed by branched-chain amino acid aminotransferase: Nit79A3_1886.
  Butanoyl-CoA <=> Crotonoyl-CoA. Butanoyl-CoA + FAD <=> FADH2 + Crotonoyl-CoA (R01175, EC 1.3.8.7). Catalysed by acyl-CoA dehydrogenase: Nit79A3_1643.
  beta-D-Glucose <=> beta-D-Glucose 6-phosphate. ATP + beta-D-Glucose <=> ADP + beta-D-Glucose 6-phosphate (R01600, EC 2.7.1.2). Catalysed by glucokinase: Nit79A3_3013.
  beta-D-Glucose <=> beta-D-Glucose 6-phosphate. Polyphosphate + beta-D-Glucose <=> Polyphosphate + beta-D-Glucose 6-phosphate (R02187, EC 2.7.1.63). Catalysed by polyphosphate glucokinase: Nit79A3_2506.
  Apo-[acyl-carrier protein] <=> Acyl-carrier protein. CoA + Apo-[acyl-carrier protein] <=> Adenosine 3',5'-bisphosphate + Acyl-carrier protein (R01625, EC 2.7.8.7). Catalysed by holo-[acyl-carrier protein] synthase: Nit79A3_1951.
  alpha-D-Glucose <=> alpha-D-Glucose 6-phosphate. ATP + alpha-D-Glucose <=> ADP + alpha-D-Glucose 6-phosphate (R01786, EC 2.7.1.2). Catalysed by glucokinase: Nit79A3_3013.
  alpha-D-Glucose <=> alpha-D-Glucose 6-phosphate. Polyphosphate + alpha-D-Glucose <=> Polyphosphate + alpha-D-Glucose 6-phosphate (R02189, EC 2.7.1.63). Catalysed by polyphosphate glucokinase: Nit79A3_2506.
  N-Acetylornithine <=> N-Acetyl-L-glutamate 5-semialdehyde. N-Acetylornithine + 2-Oxoglutarate <=> N-Acetyl-L-glutamate 5-semialdehyde + L-Glutamate (R02283, EC 2.6.1.11). Catalysed by acetylornithine/N-succinyldiaminopimelate aminotransferase: Nit79A3_2830.
  (S)-2-Methylbutanoyl-CoA <=> 2-Methylbut-2-enoyl-CoA. (S)-2-Methylbutanoyl-CoA + Acceptor <=> 2-Methylbut-2-enoyl-CoA + Reduced acceptor (R03172, EC 1.3.8.7). Catalysed by acyl-CoA dehydrogenase: Nit79A3_1643.
  5-Phosphoribosylamine <=> 5'-Phosphoribosylglycinamide. ATP + 5-Phosphoribosylamine + Glycine <=> ADP + Orthophosphate + 5'-Phosphoribosylglycinamide (R04144, EC 6.3.4.13). Catalysed by phosphoribosylamine---glycine ligase: Nit79A3_2209.
  5'-Phosphoribosylglycinamide <=> 5'-Phosphoribosyl-N-formylglycinamide. 10-Formyltetrahydrofolate + 5'-Phosphoribosylglycinamide <=> Tetrahydrofolate + 5'-Phosphoribosyl-N-formylglycinamide (R04325, EC 2.1.2.2). Catalysed by phosphoribosylglycinamide formyltransferase 1: Nit79A3_0522.
  5'-Phosphoribosyl-N-formylglycinamide <=> 2-(Formamido)-N1-(5'-phosphoribosyl)acetamidine. ATP + 5'-Phosphoribosyl-N-formylglycinamide + L-Glutamine + H2O <=> ADP + Orthophosphate + 2-(Formamido)-N1-(5'-phosphoribosyl)acetamidine + L-Glutamate (R04463, EC 6.3.5.3). Catalysed by phosphoribosylformylglycinamidine synthase: Nit79A3_2560.
  2-(Formamido)-N1-(5'-phosphoribosyl)acetamidine <=> Aminoimidazole ribotide. ATP + 2-(Formamido)-N1-(5'-phosphoribosyl)acetamidine <=> ADP + Orthophosphate + Aminoimidazole ribotide (R04208, EC 6.3.3.1). Catalysed by phosphoribosylformylglycinamidine cyclo-ligase: Nit79A3_0523.
  Aminoimidazole ribotide <=> 5-Carboxyamino-1-(5-phospho-D-ribosyl)imidazole. ATP + Aminoimidazole ribotide + HCO3- <=> ADP + Orthophosphate + 5-Carboxyamino-1-(5-phospho-D-ribosyl)imidazole (R07404, EC 6.3.4.18). Catalysed by 5-(carboxyamino)imidazole ribonucleotide synthase: Nit79A3_1985.
  5-Carboxyamino-1-(5-phospho-D-ribosyl)imidazole <=> 1-(5-Phospho-D-ribosyl)-5-amino-4-imidazolecarboxylate (R07405, EC 5.4.99.18). Catalysed by 5-(carboxyamino)imidazole ribonucleotide mutase: Nit79A3_1986.
  1-(5-Phospho-D-ribosyl)-5-amino-4-imidazolecarboxylate <=> 1-(5'-Phosphoribosyl)-5-amino-4-(N-succinocarboxamide)-imidazole. ATP + 1-(5-Phospho-D-ribosyl)-5-amino-4-imidazolecarboxylate + L-Aspartate <=> ADP + Orthophosphate + 1-(5'-Phosphoribosyl)-5-amino-4-(N-succinocarboxamide)-imidazole (R04591, EC 6.3.2.6). Catalysed by phosphoribosylaminoimidazole-succinocarboxamide synthase: Nit79A3_1984.
  1-(5'-Phosphoribosyl)-5-amino-4-(N-succinocarboxamide)-imidazole <=> 1-(5'-Phosphoribosyl)-5-amino-4-imidazolecarboxamide. 1-(5'-Phosphoribosyl)-5-amino-4-(N-succinocarboxamide)-imidazole <=> Fumarate + 1-(5'-Phosphoribosyl)-5-amino-4-imidazolecarboxamide (R04559, EC 4.3.2.2). Catalysed by adenylosuccinate lyase: Nit79A3_1753.
  1-(5'-Phosphoribosyl)-5-amino-4-imidazolecarboxamide <=> 1-(5'-Phosphoribosyl)-5-formamido-4-imidazolecarboxamide. 10-Formyltetrahydrofolate + 1-(5'-Phosphoribosyl)-5-amino-4-imidazolecarboxamide <=> Tetrahydrofolate + 1-(5'-Phosphoribosyl)-5-formamido-4-imidazolecarboxamide (R04560, EC 2.1.2.3). Catalysed by phosphoribosylaminoimidazolecarboxamide formyltransferase / IMP cyclohydrolase: Nit79A3_2208.
  5'-Phosphoribosylglycinamide <=> 5'-Phosphoribosyl-N-formylglycinamide. Formate + ATP + 5'-Phosphoribosylglycinamide <=> ADP + Orthophosphate + 5'-Phosphoribosyl-N-formylglycinamide (R06974, EC 6.3.1.21). Catalysed by phosphoribosylglycinamide formyltransferase 2: Nit79A3_1566.
  2-Octaprenyl-6-methoxy-1,4-benzoquinone <=> 2-Octaprenyl-3-methyl-6-methoxy-1,4-benzoquinone. 2-Octaprenyl-6-methoxy-1,4-benzoquinone + S-Adenosyl-L-methionine <=> 2-Octaprenyl-3-methyl-6-methoxy-1,4-benzoquinone + S-Adenosyl-L-homocysteine (R04990). Catalysed by demethylmenaquinone methyltransferase / 2-methoxy-6-polyprenyl-1,4-benzoquinol methylase: Nit79A3_2253.
  2-Octaprenyl-3-methyl-5-hydroxy-6-methoxy-1,4-benzoquinone <=> Ubiquinone-8. 2-Octaprenyl-3-methyl-5-hydroxy-6-methoxy-1,4-benzoquinone + S-Adenosyl-L-methionine <=> Ubiquinone-8 + S-Adenosyl-L-homocysteine (R05614, EC 2.1.1.64). Catalysed by 2-polyprenyl-6-hydroxyphenyl methylase / 3-demethylubiquinone-9 3-methyltransferase: Nit79A3_2631.
  Diplopterol <=> Squalene. Squalene + H2O <=> Diplopterol (R07323, EC 4.2.1.129). Catalysed by squalene-hopene/tetraprenyl-beta-curcumene cyclase: Nit79A3_1066.
  UDP-glucose <=> D-Glucose 1-phosphate. UTP + D-Glucose 1-phosphate <=> Diphosphate + UDP-glucose (R00289, EC 2.7.7.9). Catalysed by UTP--glucose-1-phosphate uridylyltransferase: Nit79A3_0047, Nit79A3_1774.
  D-Fructose <=> D-Fructose 6-phosphate. ATP + D-Fructose <=> ADP + D-Fructose 6-phosphate (R00760, EC 2.7.1.4). Catalysed by fructokinase: Nit79A3_2497, Nit79A3_2562.
  UDP-glucose <=> Sucrose 6'-phosphate. UDP-glucose + D-Fructose 6-phosphate <=> UDP + Sucrose 6'-phosphate (R00766, EC 2.4.1.14). Catalysed by sucrose-phosphate synthase: Nit79A3_2496.
  Enzyme N6-(dihydrolipoyl)lysine + NAD+ <=> Enzyme N6-(lipoyl)lysine + NADH + H+ (R07618, EC 1.8.1.4). Catalysed by dihydrolipoyl dehydrogenase: Nit79A3_1949, Nit79A3_3046, Nit79A3_3071.

Other genes on the map:
  Nit79A3_1512: homospermidine synthase [K00808; EC 2.5.1.44]
  Nit79A3_3139: Phosphate acyltransferase [K03621; EC 2.3.1.274]

Modules complete in this genome:
  Valine/isoleucine biosynthesis, pyruvate => valine / 2-oxobutanoate => isoleucine (M00019)
  Cysteine biosynthesis, serine => cysteine (M00021)
  Shikimate pathway, phosphoenolpyruvate + erythrose-4P => chorismate (M00022)
  Tryptophan biosynthesis, chorismate => tryptophan (M00023)
  Histidine biosynthesis, PRPP => histidine (M00026)
  Ubiquinone biosynthesis, prokaryotes, chorismate (+ polyprenyl-PP) => ubiquinol (M00117)
  Threonine biosynthesis, aspartate => homoserine => threonine (M00018)
  Heme biosynthesis, plants and bacteria, glutamate => heme (M00121)
  Leucine biosynthesis, 2-oxoisovalerate => 2-oxoisocaproate (M00432)
  Siroheme biosynthesis, glutamyl-tRNA => siroheme (M00846)
  dTDP-L-Rha biosynthesis, Glc-1P => dTDP-L-Rha (M00793)
